One subsystem of 777.26 (emmamglass/PATHGENN), a genome-scale metabolic model of Coxiella burnetii: 3 reactions and 3 genes.
The model file names no subsystems; reactions are grouped by the subsystem or pathway that their identifiers have in BiGG, VMH, KEGG or MetaCyc, so a group may be only a fragment of its pathway.
The model names genes by KEGG entries, such as cbu:CBU_0489. These are probably homologs, not this organism's own genes.

1. Plasmanylcholine 2-acylhydrolase, EC 3.1.1.4
   H2O + 1-Radyl-2-acyl-sn-glycero-3-phosphocholine <=> Carboxylic acid + H+ + 1-Alkyl-sn-glycero-3-phosphocholine  (cytosol)
   Genes: cbu:CBU_0489

2. Plasmenylethanolamine 2-acylhydrolase, EC 3.1.1.4
   Plasmenylethanolamine + H2O <=> 1-Alkenylglycerophosphoethanolamine + Carboxylic acid + H+  (cytosol)
   Genes: cbu:CBU_0489

3. R07385, EC 3.1.4.4
   H2O + Plasmenylethanolamine <=> 2-Acyl-1-(1-alkenyl)-sn-glycero-3-phosphate + H+ + Aminoethanol  (cytosol)
   Genes: cbu:CBU_0968 or dex:HWD60_04795

Genes: cbu:CBU_0489, cbu:CBU_0968, dex:HWD60_04795

Subsystem: Ether lipid metabolism